# Biosynthesis of secondary metabolites - Erwinia sp. Ejp617 (part 1 of 3)
KEGG pathway erj01110
Organism: Erwinia sp. Ejp617 (Prokaryotes > Bacteria > Enterobacteria > Erwinia)
The steps and any description are KEGG's general ones. This genome's genes are matched to them by orthology.
Class: Pathway map

[Heme biosynthesis, plants and bacteria, glutamate => heme (module M00121, complete in this genome)]
1. L-Glutamate <=> L-Glutamyl-tRNA(Glu). tRNA(Glu) + L-Glutamate + ATP <=> L-Glutamyl-tRNA(Glu) + Diphosphate + AMP (R05578, EC 6.1.1.17). Catalysed by glutamyl-tRNA synthetase: gltX (EJP617_35330).
2. L-Glutamyl-tRNA(Glu) <=> (S)-4-Amino-5-oxopentanoate. L-Glutamyl-tRNA(Glu) + NADPH + H+ <=> (S)-4-Amino-5-oxopentanoate + tRNA(Glu) + NADP+ (R04109, EC 1.2.1.70). Catalysed by glutamyl-tRNA reductase: hemA (EJP617_27500).
3. (S)-4-Amino-5-oxopentanoate <=> 5-Aminolevulinate. 5-Aminolevulinate <=> (S)-4-Amino-5-oxopentanoate (R02272, EC 5.4.3.8). Catalysed by glutamate-1-semialdehyde 2,1-aminomutase: hemL (EJP617_02290).
4. 5-Aminolevulinate <=> Porphobilinogen. 2 5-Aminolevulinate <=> Porphobilinogen + 2 H2O (R00036, EC 4.2.1.24). Catalysed by porphobilinogen synthase: hemB (EJP617_31780).
5. Porphobilinogen <=> Hydroxymethylbilane. 4 Porphobilinogen + H2O <=> Hydroxymethylbilane + 4 Ammonia (R00084, EC 2.5.1.61). Catalysed by hydroxymethylbilane synthase: hemC (EJP617_13980).
6. Hydroxymethylbilane <=> Uroporphyrinogen III. Hydroxymethylbilane <=> Uroporphyrinogen III + H2O (R03165, EC 4.2.1.75). Catalysed by uroporphyrinogen-III synthase: hemD (EJP617_13970).
7. Uroporphyrinogen III <=> Coproporphyrinogen III. Uroporphyrinogen III <=> Coproporphyrinogen III + 4 CO2 (R03197, EC 4.1.1.37). Catalysed by uroporphyrinogen decarboxylase: hemE (EJP617_13590).
8. Coproporphyrinogen III <=> Protoporphyrinogen IX. Coproporphyrinogen III + Oxygen <=> Protoporphyrinogen IX + 2 CO2 + 2 H2O (R03220, EC 1.3.3.3). Catalysed by coproporphyrinogen III oxidase: hemF (EJP617_35560). Alternatively: Coproporphyrinogen III + 2 S-Adenosyl-L-methionine <=> Protoporphyrinogen IX + 2 CO2 + 2 L-Methionine + 2 5'-Deoxyadenosine (R06895, EC 1.3.98.3). Catalysed by oxygen-independent coproporphyrinogen III oxidase: hemN (EJP617_12010).
9. Protoporphyrinogen IX <=> Protoporphyrin. Protoporphyrinogen IX + 3 Quinone <=> Protoporphyrin + 3 Hydroquinone (R09489, EC 1.3.5.3). Catalysed by menaquinone-dependent protoporphyrinogen oxidase: hemG (EJP617_14350).
10. Protoporphyrin <=> Heme. Protoporphyrin + Fe2+ <=> Heme + 2 H+ (R00310, EC 4.98.1.1). Catalysed by protoporphyrin/coproporphyrin ferrochelatase: hemH (EJP617_21540).

[Valine/isoleucine biosynthesis, pyruvate => valine / 2-oxobutanoate => isoleucine (module M00019, complete in this genome)]
1. Pyruvate <=> (S)-2-Acetolactate. (S)-2-Acetolactate + CO2 <=> 2 Pyruvate (R00226, EC 2.2.1.6). Catalysed by acetolactate synthase I/II/III large subunit: ilvI (EJP617_03640), budB (EJP617_11870), ilvG (EJP617_13690); acetolactate synthase I/III small subunit: ilvH (EJP617_03630); acetolactate synthase II small subunit: EJP617_13700.
2. (S)-2-Acetolactate <=> 3-Hydroxy-3-methyl-2-oxobutanoic acid (R05071, EC 1.1.1.86). Catalysed by ketol-acid reductoisomerase: ilvC (EJP617_13750).
3. 3-Hydroxy-3-methyl-2-oxobutanoic acid <=> (R)-2,3-Dihydroxy-3-methylbutanoate. (R)-2,3-Dihydroxy-3-methylbutanoate + NADP+ <=> 3-Hydroxy-3-methyl-2-oxobutanoic acid + NADPH + H+ (R04440, EC 1.1.1.86). Catalysed by ketol-acid reductoisomerase: ilvC.
Alternative to steps 2-3: (S)-2-Acetolactate => (R)-2,3-Dihydroxy-3-methylbutanoate. (R)-2,3-Dihydroxy-3-methylbutanoate + NADP+ <=> (S)-2-Acetolactate + NADPH + H+ (R04439, EC 1.1.1.86). Catalysed by ketol-acid reductoisomerase: ilvC.
4. (R)-2,3-Dihydroxy-3-methylbutanoate <=> 3-Methyl-2-oxobutanoic acid. (R)-2,3-Dihydroxy-3-methylbutanoate <=> 3-Methyl-2-oxobutanoic acid + H2O (R04441, EC 4.2.1.9). Catalysed by dihydroxy-acid dehydratase: ilvD (EJP617_13720).
5. 3-Methyl-2-oxobutanoic acid <=> L-Valine. L-Valine + 2-Oxoglutarate <=> 3-Methyl-2-oxobutanoic acid + L-Glutamate (R01214, EC 2.6.1.42). Catalysed by branched-chain amino acid aminotransferase: ilvE (EJP617_13710), EJP617_32610.
6. New starting compound: 2-Oxobutanoate <=> (S)-2-Aceto-2-hydroxybutanoate. Pyruvate + 2-Oxobutanoate <=> (S)-2-Aceto-2-hydroxybutanoate + CO2 (R08648, EC 2.2.1.6). Catalysed by acetolactate synthase I/II/III large subunit: ilvI, budB, ilvG; acetolactate synthase I/III small subunit: ilvH; acetolactate synthase II small subunit: EJP617_13700.
7. (S)-2-Aceto-2-hydroxybutanoate <=> (R)-3-Hydroxy-3-methyl-2-oxopentanoate (R05069, EC 1.1.1.86). Catalysed by ketol-acid reductoisomerase: ilvC.
8. (R)-3-Hydroxy-3-methyl-2-oxopentanoate <=> (R)-2,3-Dihydroxy-3-methylpentanoate. (R)-2,3-Dihydroxy-3-methylpentanoate + NADP+ <=> (R)-3-Hydroxy-3-methyl-2-oxopentanoate + NADPH + H+ (R05068, EC 1.1.1.86). Catalysed by ketol-acid reductoisomerase: ilvC.
9. (R)-2,3-Dihydroxy-3-methylpentanoate <=> (S)-3-Methyl-2-oxopentanoic acid. (R)-2,3-Dihydroxy-3-methylpentanoate <=> (S)-3-Methyl-2-oxopentanoic acid + H2O (R05070, EC 4.2.1.9). Catalysed by dihydroxy-acid dehydratase: ilvD.
10. (S)-3-Methyl-2-oxopentanoic acid <=> L-Isoleucine. L-Isoleucine + 2-Oxoglutarate <=> (S)-3-Methyl-2-oxopentanoic acid + L-Glutamate (R02199, EC 2.6.1.42). Catalysed by branched-chain amino acid aminotransferase: ilvE, EJP617_32610.

[Histidine biosynthesis, PRPP => histidine (module M00026, complete in this genome)]
1. 5-Phospho-alpha-D-ribose 1-diphosphate <=> 1-(5-Phospho-D-ribosyl)-ATP. 1-(5-Phospho-D-ribosyl)-ATP + Diphosphate <=> ATP + 5-Phospho-alpha-D-ribose 1-diphosphate (R01071, EC 2.4.2.17). Catalysed by ATP phosphoribosyltransferase: hisG (EJP617_32790).
2. 1-(5-Phospho-D-ribosyl)-ATP <=> Phosphoribosyl-AMP. 1-(5-Phospho-D-ribosyl)-ATP + H2O <=> Phosphoribosyl-AMP + Diphosphate (R04035, EC 3.6.1.31). Catalysed by phosphoribosyl-AMP cyclohydrolase / phosphoribosyl-ATP pyrophosphohydrolase: hisI (EJP617_32860).
3. Phosphoribosyl-AMP <=> 5-(5-Phospho-D-ribosylaminoformimino)-1-(5-phosphoribosyl)-imidazole-4-carboxamide. Phosphoribosyl-AMP + H2O <=> 5-(5-Phospho-D-ribosylaminoformimino)-1-(5-phosphoribosyl)-imidazole-4-carboxamide (R04037, EC 3.5.4.19). Catalysed by phosphoribosyl-AMP cyclohydrolase / phosphoribosyl-ATP pyrophosphohydrolase: hisI.
4. 5-(5-Phospho-D-ribosylaminoformimino)-1-(5-phosphoribosyl)-imidazole-4-carboxamide <=> N-(5'-Phospho-D-1'-ribulosylformimino)-5-amino-1-(5''-phospho-D-ribosyl)-4-imidazolecarboxamide (R04640, EC 5.3.1.16). Catalysed by phosphoribosylformimino-5-aminoimidazole carboxamide ribotide isomerase: hisA (EJP617_32840).
5. N-(5'-Phospho-D-1'-ribulosylformimino)-5-amino-1-(5''-phospho-D-ribosyl)-4-imidazolecarboxamide <=> D-erythro-1-(Imidazol-4-yl)glycerol 3-phosphate. N-(5'-Phospho-D-1'-ribulosylformimino)-5-amino-1-(5''-phospho-D-ribosyl)-4-imidazolecarboxamide + L-Glutamine <=> D-erythro-1-(Imidazol-4-yl)glycerol 3-phosphate + 1-(5'-Phosphoribosyl)-5-amino-4-imidazolecarboxamide + L-Glutamate (R04558, EC 4.3.2.10). Catalysed by imidazole glycerol-phosphate synthase subunit HisF: hisF (EJP617_32850); imidazole glycerol-phosphate synthase subunit HisH: hisH (EJP617_32830).
6. D-erythro-1-(Imidazol-4-yl)glycerol 3-phosphate <=> 3-(Imidazol-4-yl)-2-oxopropyl phosphate. D-erythro-1-(Imidazol-4-yl)glycerol 3-phosphate <=> 3-(Imidazol-4-yl)-2-oxopropyl phosphate + H2O (R03457, EC 4.2.1.19). Catalysed by imidazoleglycerol-phosphate dehydratase / histidinol-phosphatase: hisB (EJP617_32820).
7. 3-(Imidazol-4-yl)-2-oxopropyl phosphate <=> L-Histidinol phosphate. L-Histidinol phosphate + 2-Oxoglutarate <=> 3-(Imidazol-4-yl)-2-oxopropyl phosphate + L-Glutamate (R03243, EC 2.6.1.9). Catalysed by histidinol-phosphate aminotransferase: hisC (EJP617_32810).
8. L-Histidinol phosphate <=> L-Histidinol. L-Histidinol phosphate + H2O <=> L-Histidinol + Orthophosphate (R03013, EC 3.1.3.15). Catalysed by imidazoleglycerol-phosphate dehydratase / histidinol-phosphatase: hisB.
9. L-Histidinol <=> L-Histidinal. L-Histidinol + NAD+ <=> L-Histidinal + NADH + H+ (R03012, EC 1.1.1.23). Catalysed by histidinol dehydrogenase: hisD (EJP617_32800).
10. L-Histidinal <=> L-Histidine. L-Histidinal + H2O + NAD+ <=> L-Histidine + NADH + H+ (R01163, EC 1.1.1.23). Catalysed by histidinol dehydrogenase: hisD.

[Riboflavin biosynthesis, plants and bacteria, GTP => riboflavin/FMN/FAD (module M00125, complete in this genome)]
1. GTP <=> 2,5-Diamino-6-(5-phospho-D-ribosylamino)pyrimidin-4(3H)-one. GTP + 4 H2O <=> Formate + 2,5-Diamino-6-(5-phospho-D-ribosylamino)pyrimidin-4(3H)-one + 2 Orthophosphate (R00425, EC 3.5.4.25). Catalysed by GTP cyclohydrolase II: ribA (EJP617_30080).
2. 2,5-Diamino-6-(5-phospho-D-ribosylamino)pyrimidin-4(3H)-one <=> 5-Amino-6-(5'-phosphoribosylamino)uracil. 2,5-Diamino-6-(5-phospho-D-ribosylamino)pyrimidin-4(3H)-one + H2O <=> 5-Amino-6-(5'-phosphoribosylamino)uracil + Ammonia (R03459, EC 3.5.4.26). Catalysed by diaminohydroxyphosphoribosylaminopyrimidine deaminase / 5-amino-6-(5-phosphoribosylamino)uracil reductase: ribD (EJP617_20860).
3. 5-Amino-6-(5'-phosphoribosylamino)uracil <=> 5-Amino-6-(5'-phospho-D-ribitylamino)uracil. 5-Amino-6-(5'-phospho-D-ribitylamino)uracil + NADP+ <=> 5-Amino-6-(5'-phosphoribosylamino)uracil + NADPH + H+ (R03458, EC 1.1.1.193). Catalysed by diaminohydroxyphosphoribosylaminopyrimidine deaminase / 5-amino-6-(5-phosphoribosylamino)uracil reductase: ribD.
4. 5-Amino-6-(5'-phospho-D-ribitylamino)uracil <=> 5-Amino-6-(1-D-ribitylamino)uracil. 5-Amino-6-(5'-phospho-D-ribitylamino)uracil + H2O <=> 5-Amino-6-(1-D-ribitylamino)uracil + Orthophosphate (R07280, EC 3.1.3.104). Catalysed by FMN hydrolase / 5-amino-6-(5-phospho-D-ribitylamino)uracil phosphatase: EJP617_14040.
5. New starting compound: D-Ribulose 5-phosphate <=> L-3,4-Dihydroxybutan-2-one 4-phosphate. D-Ribulose 5-phosphate <=> L-3,4-Dihydroxybutan-2-one 4-phosphate + Formate (R07281, EC 4.1.99.12). Catalysed by 3,4-dihydroxy 2-butanone 4-phosphate synthase: ribB (EJP617_15850).
6. 5-Amino-6-(1-D-ribitylamino)uracil + L-3,4-Dihydroxybutan-2-one 4-phosphate <=> 6,7-Dimethyl-8-(D-ribityl)lumazine. 5-Amino-6-(1-D-ribitylamino)uracil + L-3,4-Dihydroxybutan-2-one 4-phosphate <=> 6,7-Dimethyl-8-(D-ribityl)lumazine + 2 H2O + Orthophosphate (R04457, EC 2.5.1.78). Catalysed by 6,7-dimethyl-8-ribityllumazine synthase: ribH (EJP617_20870).
7. 6,7-Dimethyl-8-(D-ribityl)lumazine <=> Riboflavin. 2 6,7-Dimethyl-8-(D-ribityl)lumazine <=> Riboflavin + 5-Amino-6-(1-D-ribitylamino)uracil (R00066, EC 2.5.1.9). Catalysed by riboflavin synthase: ribE (EJP617_28230).
8. Riboflavin <=> FMN. ATP + Riboflavin <=> ADP + FMN (R00549, EC 2.7.1.26). Catalysed by riboflavin kinase / FMN adenylyltransferase: ribF (EJP617_03960).
9. FMN <=> FAD. ATP + FMN <=> Diphosphate + FAD (R00161, EC 2.7.7.2). Catalysed by riboflavin kinase / FMN adenylyltransferase: ribF.

[Ubiquinone biosynthesis, prokaryotes, chorismate (+ polyprenyl-PP) => ubiquinol (module M00117, complete in this genome)]
1. Chorismate <=> 4-Hydroxybenzoate. 4-Hydroxybenzoate + Pyruvate <=> Chorismate (R01302, EC 4.1.3.40). Catalysed by chorismate lyase: ubiC (EJP617_08150).
2. 4-Hydroxybenzoate + all-trans-Polyprenyl diphosphate <=> 4-Hydroxy-3-polyprenylbenzoate. all-trans-Polyprenyl diphosphate + 4-Hydroxybenzoate <=> 4-Hydroxy-3-polyprenylbenzoate + Diphosphate (R05000, EC 2.5.1.39). Catalysed by 4-hydroxybenzoate polyprenyltransferase: ubiA (EJP617_08140).
3. 4-Hydroxy-3-polyprenylbenzoate <=> 2-Polyprenylphenol. 2-Polyprenylphenol + CO2 <=> 4-Hydroxy-3-polyprenylbenzoate (R04985, EC 4.1.1.98). Catalysed by 4-hydroxy-3-polyprenylbenzoate decarboxylase: ubiD (EJP617_14280); flavin prenyltransferase: ubiX (EJP617_34580).
4. 2-Polyprenylphenol <=> 2-Polyprenyl-6-hydroxyphenol. 2-Polyprenylphenol + NADPH + H+ + Oxygen <=> 2-Polyprenyl-6-hydroxyphenol + NADP+ + H2O (R08768, EC 1.14.13.240). Catalysed by 2-polyprenylphenol 6-hydroxylase: visC (EJP617_17920).
5. 2-Polyprenyl-6-hydroxyphenol <=> 2-Polyprenyl-6-methoxyphenol. 2-Polyprenyl-6-hydroxyphenol + S-Adenosyl-L-methionine <=> 2-Polyprenyl-6-methoxyphenol + S-Adenosyl-L-homocysteine (R08769, EC 2.1.1.222). Catalysed by 2-polyprenyl-6-hydroxyphenyl methylase / 3-demethylubiquinone-9 3-methyltransferase: ubiG (EJP617_34090).
6. 2-Polyprenyl-6-methoxyphenol <=> 2-Methoxy-6-all-trans-polyprenyl-1,4-benzoquinol. 2-Polyprenyl-6-methoxyphenol + Oxygen <=> 2-Methoxy-6-all-trans-polyprenyl-1,4-benzoquinol + H2O (R12658, EC 1.14.13.-). Catalysed by 2-octaprenyl-6-methoxyphenol hydroxylase: visB (EJP617_17910).
7. 2-Methoxy-6-all-trans-polyprenyl-1,4-benzoquinol <=> 5-Methoxy-2-methyl-3-(all-trans-polyprenyl)benzene-1,4-diol. S-Adenosyl-L-methionine + 2-Methoxy-6-all-trans-polyprenyl-1,4-benzoquinol <=> S-Adenosyl-L-homocysteine + 5-Methoxy-2-methyl-3-(all-trans-polyprenyl)benzene-1,4-diol (R09737, EC 2.1.1.201). Catalysed by demethylmenaquinone methyltransferase / 2-methoxy-6-polyprenyl-1,4-benzoquinol methylase: ubiE (EJP617_14200).
8. 5-Methoxy-2-methyl-3-(all-trans-polyprenyl)benzene-1,4-diol <=> 3-Demethylubiquinol. 5-Methoxy-2-methyl-3-(all-trans-polyprenyl)benzene-1,4-diol + Reduced acceptor + Oxygen <=> 3-Demethylubiquinol + Acceptor + H2O (R12067, EC 1.14.99.60). Catalysed by 3-demethoxyubiquinol 3-hydroxylase: yleB (EJP617_22580).
9. 3-Demethylubiquinol <=> Ubiquinol. S-Adenosyl-L-methionine + 3-Demethylubiquinol <=> S-Adenosyl-L-homocysteine + Ubiquinol (R12657, EC 2.1.1.64). Catalysed by 2-polyprenyl-6-hydroxyphenyl methylase / 3-demethylubiquinone-9 3-methyltransferase: ubiG.

[C5 isoprenoid biosynthesis, non-mevalonate pathway (module M00096, complete in this genome)]
1. D-Glyceraldehyde 3-phosphate + Pyruvate <=> 1-Deoxy-D-xylulose 5-phosphate. Pyruvate + D-Glyceraldehyde 3-phosphate <=> 1-Deoxy-D-xylulose 5-phosphate + CO2 (R05636, EC 2.2.1.7). Catalysed by 1-deoxy-D-xylulose-5-phosphate synthase: dxs (EJP617_20910).
2. 1-Deoxy-D-xylulose 5-phosphate <=> 2-C-Methyl-D-erythritol 4-phosphate. 2-C-Methyl-D-erythritol 4-phosphate + NADP+ <=> 1-Deoxy-D-xylulose 5-phosphate + NADPH + H+ (R05688, EC 1.1.1.267). Catalysed by 1-deoxy-D-xylulose-5-phosphate reductoisomerase: dxr (EJP617_02150).
3. 2-C-Methyl-D-erythritol 4-phosphate <=> 4-(Cytidine 5'-diphospho)-2-C-methyl-D-erythritol. 2-C-Methyl-D-erythritol 4-phosphate + CTP <=> 4-(Cytidine 5'-diphospho)-2-C-methyl-D-erythritol + Diphosphate (R05633, EC 2.7.7.60). Catalysed by 2-C-methyl-D-erythritol 4-phosphate cytidylyltransferase: ispD (EJP617_19150).
4. 4-(Cytidine 5'-diphospho)-2-C-methyl-D-erythritol <=> 2-Phospho-4-(cytidine 5'-diphospho)-2-C-methyl-D-erythritol. 4-(Cytidine 5'-diphospho)-2-C-methyl-D-erythritol + ATP <=> 2-Phospho-4-(cytidine 5'-diphospho)-2-C-methyl-D-erythritol + ADP (R05634, EC 2.7.1.148). Catalysed by 4-diphosphocytidyl-2-C-methyl-D-erythritol kinase: ispE (EJP617_27480).
5. 2-Phospho-4-(cytidine 5'-diphospho)-2-C-methyl-D-erythritol <=> 2-C-Methyl-D-erythritol 2,4-cyclodiphosphate. 2-Phospho-4-(cytidine 5'-diphospho)-2-C-methyl-D-erythritol <=> 2-C-Methyl-D-erythritol 2,4-cyclodiphosphate + CMP (R05637, EC 4.6.1.12). Catalysed by 2-C-methyl-D-erythritol 2,4-cyclodiphosphate synthase: ispF (EJP617_19160).
6. 2-C-Methyl-D-erythritol 2,4-cyclodiphosphate <=> 1-Hydroxy-2-methyl-2-butenyl 4-diphosphate. 2-C-Methyl-D-erythritol 2,4-cyclodiphosphate + 2 Reduced ferredoxin <=> 1-Hydroxy-2-methyl-2-butenyl 4-diphosphate + H2O + 2 Oxidized ferredoxin (R08689, EC 1.17.7.1). Catalysed by (E)-4-hydroxy-3-methylbut-2-enyl-diphosphate synthase: ispG (EJP617_00430). Alternatively: 1-Hydroxy-2-methyl-2-butenyl 4-diphosphate + H2O + Oxidized flavodoxin <=> 2-C-Methyl-D-erythritol 2,4-cyclodiphosphate + Reduced flavodoxin (R10859, EC 1.17.7.3). Catalysed by (E)-4-hydroxy-3-methylbut-2-enyl-diphosphate synthase: ispG.
7. 1-Hydroxy-2-methyl-2-butenyl 4-diphosphate <=> Isopentenyl diphosphate. 1-Hydroxy-2-methyl-2-butenyl 4-diphosphate + 2 Reduced ferredoxin + 2 H+ <=> Isopentenyl diphosphate + 2 Oxidized ferredoxin + H2O (R05884, EC 1.17.7.4). Catalysed by 4-hydroxy-3-methylbut-2-en-1-yl diphosphate reductase: ispH (EJP617_03920).
8. Isopentenyl diphosphate <=> Dimethylallyl diphosphate (R01123, EC 5.3.3.2). Catalysed by isopentenyl-diphosphate Delta-isomerase: idi (EJP617_23570).

[Siroheme biosynthesis, glutamyl-tRNA => siroheme (module M00846, complete in this genome)]
1. L-Glutamyl-tRNA(Glu) <=> (S)-4-Amino-5-oxopentanoate. Reaction R04109 (hemA), as in step 2 of module M00121.
2. (S)-4-Amino-5-oxopentanoate <=> 5-Aminolevulinate. Reaction R02272 (hemL), as in step 3 of module M00121.
3. 5-Aminolevulinate <=> Porphobilinogen. Reaction R00036 (hemB), as in step 4 of module M00121.
4. Porphobilinogen <=> Hydroxymethylbilane. Reaction R00084 (hemC), as in step 5 of module M00121.
5. Hydroxymethylbilane <=> Uroporphyrinogen III. Reaction R03165 (hemD), as in step 6 of module M00121.
6. Uroporphyrinogen III <=> Precorrin 2. 2 S-Adenosyl-L-methionine + Uroporphyrinogen III <=> 2 S-Adenosyl-L-homocysteine + Precorrin 2 (R03194, EC 2.1.1.107). Catalysed by uroporphyrin-III C-methyltransferase / precorrin-2 dehydrogenase / sirohydrochlorin ferrochelatase: cysG (EJP617_19090); uroporphyrin-III C-methyltransferase: hemX (EJP617_13960).
7. Precorrin 2 <=> Sirohydrochlorin. Precorrin 2 + NAD+ <=> Sirohydrochlorin + NADH + H+ (R03947, EC 1.3.1.76). Catalysed by uroporphyrin-III C-methyltransferase / precorrin-2 dehydrogenase / sirohydrochlorin ferrochelatase: cysG.
8. Sirohydrochlorin <=> Siroheme. Siroheme + 2 H+ <=> Fe2+ + Sirohydrochlorin (R02864, EC 4.99.1.4). Catalysed by uroporphyrin-III C-methyltransferase / precorrin-2 dehydrogenase / sirohydrochlorin ferrochelatase: cysG.

[Shikimate pathway, phosphoenolpyruvate + erythrose-4P => chorismate (module M00022, complete in this genome)]
1. Phosphoenolpyruvate + D-Erythrose 4-phosphate <=> 2-Dehydro-3-deoxy-D-arabino-heptonate 7-phosphate. Phosphoenolpyruvate + D-Erythrose 4-phosphate + H2O <=> 2-Dehydro-3-deoxy-D-arabino-heptonate 7-phosphate + Orthophosphate (R01826, EC 2.5.1.54). Catalysed by 3-deoxy-7-phosphoheptulonate synthase: aroF (EJP617_19590), aroG (EJP617_23090).
2. 2-Dehydro-3-deoxy-D-arabino-heptonate 7-phosphate <=> 3-Dehydroquinate. 2-Dehydro-3-deoxy-D-arabino-heptonate 7-phosphate <=> 3-Dehydroquinate + Orthophosphate (R03083, EC 4.2.3.4). Catalysed by 3-dehydroquinate synthase: aroB (EJP617_09100).
3. 3-Dehydroquinate <=> 3-Dehydroshikimate. 3-Dehydroquinate <=> 3-Dehydroshikimate + H2O (R03084, EC 4.2.1.10). Catalysed by 3-dehydroquinate dehydratase II: aroQ (EJP617_14490).
4. 3-Dehydroshikimate <=> Shikimate. Shikimate + NADP+ <=> 3-Dehydroshikimate + NADPH + H+ (R02413, EC 1.1.1.25). Catalysed by shikimate dehydrogenase: aroE (EJP617_08280).
5. Shikimate <=> Shikimate 3-phosphate. ATP + Shikimate <=> ADP + Shikimate 3-phosphate (R02412, EC 2.7.1.71). Catalysed by shikimate kinase: aroK (EJP617_09110), aroL (EJP617_20530).
6. Shikimate 3-phosphate <=> 5-O-(1-Carboxyvinyl)-3-phosphoshikimate. Phosphoenolpyruvate + Shikimate 3-phosphate <=> Orthophosphate + 5-O-(1-Carboxyvinyl)-3-phosphoshikimate (R03460, EC 2.5.1.19). Catalysed by 3-phosphoshikimate 1-carboxyvinyltransferase: aroA (EJP617_24460).
7. 5-O-(1-Carboxyvinyl)-3-phosphoshikimate <=> Chorismate. 5-O-(1-Carboxyvinyl)-3-phosphoshikimate <=> Chorismate + Orthophosphate (R01714, EC 4.2.3.5). Catalysed by chorismate synthase: aroC (EJP617_34840).

[Tryptophan biosynthesis, chorismate => tryptophan (module M00023, complete in this genome)]
1. Chorismate <=> Anthranilate. Chorismate + Ammonia <=> Anthranilate + Pyruvate + H2O (R00985, EC 4.1.3.27). Catalysed by anthranilate synthase component I: trpE (EJP617_30200); anthranilate synthase component II: trpG (EJP617_30210). Alternatively: Chorismate + L-Glutamine <=> Anthranilate + Pyruvate + L-Glutamate (R00986, EC 4.1.3.27). Catalysed by anthranilate synthase component I: trpE; anthranilate synthase component II: trpG.
2. Anthranilate <=> N-(5-Phospho-D-ribosyl)anthranilate. N-(5-Phospho-D-ribosyl)anthranilate + Diphosphate <=> Anthranilate + 5-Phospho-alpha-D-ribose 1-diphosphate (R01073, EC 2.4.2.18). Catalysed by anthranilate phosphoribosyltransferase: trpD (EJP617_30220).
3. N-(5-Phospho-D-ribosyl)anthranilate <=> 1-(2-Carboxyphenylamino)-1-deoxy-D-ribulose 5-phosphate (R03509, EC 5.3.1.24). Catalysed by indole-3-glycerol phosphate synthase / phosphoribosylanthranilate isomerase: trpC (EJP617_30230).
4. 1-(2-Carboxyphenylamino)-1-deoxy-D-ribulose 5-phosphate <=> Indoleglycerol phosphate. 1-(2-Carboxyphenylamino)-1-deoxy-D-ribulose 5-phosphate <=> Indoleglycerol phosphate + CO2 + H2O (R03508, EC 4.1.1.48). Catalysed by indole-3-glycerol phosphate synthase / phosphoribosylanthranilate isomerase: trpC.
5. Indoleglycerol phosphate <=> L-Tryptophan. L-Serine + Indoleglycerol phosphate <=> L-Tryptophan + D-Glyceraldehyde 3-phosphate + H2O (R02722, EC 4.2.1.20). Catalysed by tryptophan synthase alpha chain: trpA (EJP617_30250); tryptophan synthase beta chain: trpB (EJP617_30240).

[Threonine biosynthesis, aspartate => homoserine => threonine (module M00018, complete in this genome)]
1. L-Aspartate <=> 4-Phospho-L-aspartate. ATP + L-Aspartate <=> ADP + 4-Phospho-L-aspartate (R00480, EC 2.7.2.4). Catalysed by aspartate kinase: lysC (EJP617_08220); bifunctional aspartokinase / homoserine dehydrogenase 1: thrA (EJP617_04090); bifunctional aspartokinase / homoserine dehydrogenase 2: metL (EJP617_13160).
2. 4-Phospho-L-aspartate <=> L-Aspartate 4-semialdehyde. L-Aspartate 4-semialdehyde + Orthophosphate + NADP+ <=> 4-Phospho-L-aspartate + NADPH + H+ (R02291, EC 1.2.1.11). Catalysed by aspartate-semialdehyde dehydrogenase: asd (EJP617_09470).
3. L-Aspartate 4-semialdehyde <=> L-Homoserine. L-Homoserine + NAD+ <=> L-Aspartate 4-semialdehyde + NADH + H+ (R01773, EC 1.1.1.3). Catalysed by bifunctional aspartokinase / homoserine dehydrogenase 1: thrA; bifunctional aspartokinase / homoserine dehydrogenase 2: metL. Alternatively: L-Homoserine + NADP+ <=> L-Aspartate 4-semialdehyde + NADPH + H+ (R01775, EC 1.1.1.3). Catalysed by bifunctional aspartokinase / homoserine dehydrogenase 1: thrA; bifunctional aspartokinase / homoserine dehydrogenase 2: metL.
4. L-Homoserine <=> O-Phospho-L-homoserine. ATP + L-Homoserine <=> ADP + O-Phospho-L-homoserine (R01771, EC 2.7.1.39). Catalysed by homoserine kinase: thrB (EJP617_04080).
5. O-Phospho-L-homoserine <=> L-Threonine. O-Phospho-L-homoserine + H2O <=> L-Threonine + Orthophosphate (R01466, EC 4.2.3.1). Catalysed by threonine synthase: thrC (EJP617_04070).

[Pantothenate biosynthesis, valine/L-aspartate => pantothenate (module M00119, complete in this genome)]
1. L-Valine <=> 3-Methyl-2-oxobutanoic acid. Reaction R01214 (ilvE, EJP617_32610), as in step 5 of module M00019.
2. 3-Methyl-2-oxobutanoic acid <=> 2-Dehydropantoate. 5,10-Methylenetetrahydrofolate + 3-Methyl-2-oxobutanoic acid + H2O <=> Tetrahydrofolate + 2-Dehydropantoate (R01226, EC 2.1.2.11). Catalysed by 3-methyl-2-oxobutanoate hydroxymethyltransferase: panB (EJP617_02600).
3. 2-Dehydropantoate <=> (R)-Pantoate. (R)-Pantoate + NADP+ <=> 2-Dehydropantoate + NADPH + H+ (R02472, EC 1.1.1.169). Catalysed by 2-dehydropantoate 2-reductase: panE (EJP617_20960).
4. New starting compound: L-Aspartate <=> beta-Alanine. L-Aspartate <=> beta-Alanine + CO2 (R00489, EC 4.1.1.11). Catalysed by aspartate 1-decarboxylase: panD (EJP617_02620).
5. (R)-Pantoate + beta-Alanine <=> Pantothenate. ATP + (R)-Pantoate + beta-Alanine <=> AMP + Diphosphate + Pantothenate (R02473, EC 6.3.2.1). Catalysed by pantoate--beta-alanine ligase: panC (EJP617_02610).

[Leucine biosynthesis, 2-oxoisovalerate => 2-oxoisocaproate (module M00432, complete in this genome)]
1. 3-Methyl-2-oxobutanoic acid + Acetyl-CoA <=> alpha-Isopropylmalate. alpha-Isopropylmalate + CoA <=> Acetyl-CoA + 3-Methyl-2-oxobutanoic acid + H2O (R01213, EC 2.3.3.13). Catalysed by 2-isopropylmalate synthase: leuA (EJP617_03650).
2. alpha-Isopropylmalate <=> (2R,3S)-3-Isopropylmalate. alpha-Isopropylmalate <=> 2-Isopropylmaleate + H2O (R03968, EC 4.2.1.33). Catalysed by 3-isopropylmalate/(R)-2-methylmalate dehydratase large subunit: leuC (EJP617_03670); 3-isopropylmalate/(R)-2-methylmalate dehydratase small subunit: leuD (EJP617_03680). Then: (2R,3S)-3-Isopropylmalate <=> 2-Isopropylmaleate + H2O (R04001, EC 4.2.1.33). Catalysed by 3-isopropylmalate/(R)-2-methylmalate dehydratase large subunit: leuC; 3-isopropylmalate/(R)-2-methylmalate dehydratase small subunit: leuD.
3. (2R,3S)-3-Isopropylmalate => 4-Methyl-2-oxopentanoate. (2R,3S)-3-Isopropylmalate + NAD+ <=> (2S)-2-Isopropyl-3-oxosuccinate + NADH + H+ (R04426, EC 1.1.1.85). Catalysed by 3-isopropylmalate dehydrogenase: leuB (EJP617_03660). Then: 4-Methyl-2-oxopentanoate + CO2 <=> (2S)-2-Isopropyl-3-oxosuccinate (R01652). Non-enzymatic.

[Phenylalanine biosynthesis, chorismate => phenylpyruvate => phenylalanine (module M00024, complete in this genome)]
1. Chorismate <=> Prephenate (R01715, EC 5.4.99.5). Catalysed by chorismate mutase: EJP617_33330; chorismate mutase / prephenate dehydratase: pheA (EJP617_19620); chorismate mutase / prephenate dehydrogenase: tyrA (EJP617_19600).
2. Prephenate <=> Phenylpyruvate. Prephenate <=> Phenylpyruvate + H2O + CO2 (R01373, EC 4.2.1.51, 4.2.1.91). Catalysed by cyclohexadienyl dehydratase: pheC (EJP617_16080); chorismate mutase / prephenate dehydratase: pheA.
3. Phenylpyruvate <=> L-Phenylalanine. L-Phenylalanine + 2-Oxoglutarate <=> Phenylpyruvate + L-Glutamate (R00694, EC 2.6.1.1, 2.6.1.57, 2.6.1.9). Catalysed by aspartate aminotransferase: aspC (EJP617_24640); histidinol-phosphate aminotransferase: hisC; aromatic-amino-acid transaminase: tyrB (EJP617_07930).

[Kanosamine biosynthesis, glucose-6P => kanosamine (module M00877, complete in this genome)]
1. D-Glucose 6-phosphate <=> 3-Dehydro-D-glucose 6-phosphate. D-Glucose 6-phosphate + NAD+ <=> 3-Dehydro-D-glucose 6-phosphate + NADH + H+ (R10519, EC 1.1.1.361). Catalysed by glucose-6-phosphate 3-dehydrogenase: EJP617_17780.
2. 3-Dehydro-D-glucose 6-phosphate <=> Kanosamine 6-phosphate. Kanosamine 6-phosphate + 2-Oxoglutarate <=> 3-Dehydro-D-glucose 6-phosphate + L-Glutamate (R10698, EC 2.6.1.104). Catalysed by 3-dehydro-glucose-6-phosphate---glutamate transaminase: EJP617_17800.
3. Kanosamine 6-phosphate <=> Kanosamine. Kanosamine 6-phosphate + H2O <=> Kanosamine + Orthophosphate (R10547, EC 3.1.3.92). Catalysed by kanosamine-6-phosphate phosphatase: yhjK (EJP617_17790).
